A KEGG organism pathway
Organism: Plasmodium falciparum 3D7 (Eukaryotes > Protists > Alveolates > Apicomplexans)
Derived from the reference map by orthology, which does not show that the pathway is active here.

## Reaction sequence 1
1. beta-D-Glucose 6-phosphate <=> D-Glucono-1,5-lactone 6-phosphate. beta-D-Glucose 6-phosphate + NADP+ <=> D-Glucono-1,5-lactone 6-phosphate + NADPH + H+ (R02736, EC 1.1.1.363, 1.1.1.49). Catalysed by glucose-6-phosphate 1-dehydrogenase: PF3D7_1453800. Alternatively: beta-D-Glucose 6-phosphate + NAD+ <=> D-Glucono-1,5-lactone 6-phosphate + NADH + H+ (R10907, EC 1.1.1.363). Catalysed by glucose-6-phosphate 1-dehydrogenase: PF3D7_1453800.
2. D-Glucono-1,5-lactone 6-phosphate <=> 6-Phospho-D-gluconate. D-Glucono-1,5-lactone 6-phosphate + H2O <=> 6-Phospho-D-gluconate (R02035, EC 3.1.1.31). Catalysed by 6-phosphogluconolactonase: PF3D7_1453800.
3. 6-Phospho-D-gluconate <=> D-Ribulose 5-phosphate. 6-Phospho-D-gluconate + NADP+ <=> D-Ribulose 5-phosphate + CO2 + NADPH + H+ (R01528, EC 1.1.1.44). Catalysed by 6-phosphogluconate dehydrogenase: PF3D7_1454700. Alternatively: 6-Phospho-D-gluconate + NAD+ <=> D-Ribulose 5-phosphate + CO2 + NADH + H+ (R10221, EC 1.1.1.343). Catalysed by 6-phosphogluconate dehydrogenase: PF3D7_1454700.

## Reaction sequence 2 (genes listed for only part of it)
1. beta-D-Glucose 6-phosphate <=> D-Glucono-1,5-lactone 6-phosphate. Reaction R02736 (PF3D7_1453800), as in step 1 of reaction sequence 1. Alternatively: Reaction R10907 (PF3D7_1453800), as in step 1 of reaction sequence 1.
2. D-Glucono-1,5-lactone 6-phosphate <=> 6-Phospho-D-gluconate. Reaction R02035 (PF3D7_1453800), as in step 2 of reaction sequence 1.
3. 6-Phospho-D-gluconate <=> D-Ribulose 5-phosphate. Reaction R01528 (PF3D7_1454700), as in step 3 of reaction sequence 1. Alternatively: Reaction R10221 (PF3D7_1454700), as in step 3 of reaction sequence 1.
4. D-Ribulose 5-phosphate <=> D-Xylulose 5-phosphate (R01529, EC 5.1.3.1). Catalysed by ribulose-phosphate 3-epimerase: PF3D7_1219900.
5. From the product of step 3: D-Ribulose 5-phosphate <=> D-Ribose 5-phosphate. D-Ribose 5-phosphate <=> D-Ribulose 5-phosphate (R01056, EC 5.3.1.6). Catalysed by ribose 5-phosphate isomerase A: PF3D7_0514600.
6. D-Ribose 5-phosphate + D-Xylulose 5-phosphate <=> Sedoheptulose 7-phosphate + D-Glyceraldehyde 3-phosphate. Sedoheptulose 7-phosphate + D-Glyceraldehyde 3-phosphate <=> D-Ribose 5-phosphate + D-Xylulose 5-phosphate (R01641, EC 2.2.1.1). Catalysed by transketolase: PF3D7_0610800.
7. Sedoheptulose 7-phosphate + D-Glyceraldehyde 3-phosphate <=> D-Erythrose 4-phosphate + D-Fructose 6-phosphate. Reaction R08575. No gene is listed for this step.
8. D-Erythrose 4-phosphate + D-Xylulose 5-phosphate <=> D-Fructose 6-phosphate + D-Glyceraldehyde 3-phosphate. D-Fructose 6-phosphate + D-Glyceraldehyde 3-phosphate <=> D-Erythrose 4-phosphate + D-Xylulose 5-phosphate (R01067, EC 2.2.1.1). Catalysed by transketolase: PF3D7_0610800.
9. D-Fructose 6-phosphate <=> alpha-D-Glucose 6-phosphate. alpha-D-Glucose 6-phosphate <=> D-Fructose 6-phosphate (R13199, EC 5.3.1.9). Catalysed by glucose-6-phosphate isomerase: PF3D7_1436000.
10. alpha-D-Glucose 6-phosphate <=> beta-D-Glucose 6-phosphate (R02739, EC 5.3.1.9). Catalysed by glucose-6-phosphate isomerase: PF3D7_1436000.

## Reaction sequence 3 (genes listed for only part of it)
1. CO2 + D-Ribulose 1,5-bisphosphate <=> 3-Phospho-D-glycerate. Reaction R00024. No gene is listed for this step.
2. 3-Phospho-D-glycerate <=> 3-Phospho-D-glyceroyl phosphate. ATP + 3-Phospho-D-glycerate <=> ADP + 3-Phospho-D-glyceroyl phosphate (R01512, EC 2.7.2.3). Catalysed by phosphoglycerate kinase: PF3D7_0922500.
3. 3-Phospho-D-glyceroyl phosphate <=> D-Glyceraldehyde 3-phosphate. D-Glyceraldehyde 3-phosphate + Orthophosphate + NAD+ <=> 3-Phospho-D-glyceroyl phosphate + NADH + H+ (R01061, EC 1.2.1.12). Catalysed by glyceraldehyde 3-phosphate dehydrogenase (phosphorylating): PF3D7_1462800.
4. D-Glyceraldehyde 3-phosphate <=> Glycerone phosphate (R01015, EC 5.3.1.1). Catalysed by triosephosphate isomerase (TIM): PF3D7_0318800, PF3D7_1439900.
5. D-Glyceraldehyde 3-phosphate + Glycerone phosphate <=> D-Fructose 1,6-bisphosphate. D-Fructose 1,6-bisphosphate <=> Glycerone phosphate + D-Glyceraldehyde 3-phosphate (R01068, EC 4.1.2.13). Catalysed by fructose-bisphosphate aldolase, class I: PF3D7_1444800.
6. D-Fructose 1,6-bisphosphate <=> D-Fructose 6-phosphate. Reaction R00762. No gene is listed for this step.
7. D-Fructose 6-phosphate + D-Glyceraldehyde 3-phosphate <=> D-Erythrose 4-phosphate + D-Xylulose 5-phosphate. Reaction R01067 (PF3D7_0610800), as in step 8 of reaction sequence 2.
8. D-Erythrose 4-phosphate + Glycerone phosphate <=> Sedoheptulose 1,7-bisphosphate. Sedoheptulose 1,7-bisphosphate <=> Glycerone phosphate + D-Erythrose 4-phosphate (R01829, EC 4.1.2.13). Catalysed by fructose-bisphosphate aldolase, class I: PF3D7_1444800.
9. From the product of step 7: D-Erythrose 4-phosphate + D-Fructose 6-phosphate <=> Sedoheptulose 7-phosphate + D-Glyceraldehyde 3-phosphate. Reaction R08575. No gene is listed for this step.
10. From the product of step 8: Sedoheptulose 1,7-bisphosphate <=> Sedoheptulose 7-phosphate. Reaction R01845. No gene is listed for this step.
11. Sedoheptulose 7-phosphate + D-Glyceraldehyde 3-phosphate <=> D-Ribose 5-phosphate + D-Xylulose 5-phosphate. Reaction R01641 (PF3D7_0610800), as in step 6 of reaction sequence 2.
12. D-Ribose 5-phosphate <=> D-Ribulose 5-phosphate. Reaction R01056 (PF3D7_0514600), as in step 5 of reaction sequence 2.
13. From the product of step 11: D-Xylulose 5-phosphate <=> D-Ribulose 5-phosphate. Reaction R01529 (PF3D7_1219900), as in step 4 of reaction sequence 2.
14. D-Ribulose 5-phosphate <=> D-Ribulose 1,5-bisphosphate. Reaction R01523. No gene is listed for this step.

## Reaction sequence 4
1. Phosphoenolpyruvate <=> Oxaloacetate. Orthophosphate + Oxaloacetate <=> H2O + Phosphoenolpyruvate + CO2 (R00345, EC 4.1.1.31). Catalysed by phosphoenolpyruvate carboxylase: PF3D7_1426700.
2. Oxaloacetate <=> L-Aspartate. L-Aspartate + 2-Oxoglutarate <=> Oxaloacetate + L-Glutamate (R00355, EC 2.6.1.1). Catalysed by aspartate aminotransferase, mitochondrial: PF3D7_0204500.
3. L-Aspartate <=> Oxaloacetate. Reaction R00355 (PF3D7_0204500), as in step 2 of reaction sequence 4.
4. Oxaloacetate <=> Phosphoenolpyruvate. ATP + Oxaloacetate <=> ADP + Phosphoenolpyruvate + CO2 (R00341, EC 4.1.1.49). Catalysed by phosphoenolpyruvate carboxykinase (ATP): PF3D7_1342800.

## Further reactions
Acetyl-CoA <=> Malonyl-CoA. ATP + Acetyl-CoA + HCO3- <=> ADP + Orthophosphate + Malonyl-CoA (R00742, EC 6.4.1.2). Catalysed by acetyl-CoA carboxylase / biotin carboxylase 1: PF3D7_1469600.
Succinate <=> Fumarate. Quinone + Succinate <=> Hydroquinone + Fumarate (R02164, EC 1.3.5.1). Catalysed by succinate dehydrogenase (ubiquinone) flavoprotein subunit: PF3D7_1034400; succinate dehydrogenase (ubiquinone) iron-sulfur subunit: PF3D7_1212800.
Fumarate <=> (S)-Malate. (S)-Malate <=> Fumarate + H2O (R01082, EC 4.2.1.2). Catalysed by fumarate hydratase, class I: PF3D7_0927300.
Acetoacetyl-CoA <=> Acetyl-CoA. 2 Acetyl-CoA <=> CoA + Acetoacetyl-CoA (R00238, EC 2.3.1.9). Catalysed by acetyl-CoA C-acetyltransferase: PF3D7_1450900.
2-Oxoglutarate <=> Isocitrate. Isocitrate + NADP+ <=> 2-Oxoglutarate + CO2 + NADPH + H+ (R00267, EC 1.1.1.42). Catalysed by isocitrate dehydrogenase: PF3D7_1345700.
Isocitrate <=> cis-Aconitate. Isocitrate <=> cis-Aconitate + H2O (R01900, EC 4.2.1.3). Catalysed by aconitate hydratase: PF3D7_1342100.
cis-Aconitate <=> Citrate. Citrate <=> cis-Aconitate + H2O (R01325, EC 4.2.1.3). Catalysed by aconitate hydratase: PF3D7_1342100.
Oxaloacetate + Acetyl-CoA <=> Citrate. Citrate + CoA <=> Acetyl-CoA + H2O + Oxaloacetate (R00351, EC 2.3.3.1). Catalysed by citrate synthase: PF3D7_1022500.
Isocitrate <=> Oxalosuccinate. Isocitrate + NADP+ <=> Oxalosuccinate + NADPH + H+ (R01899, EC 1.1.1.42). Catalysed by isocitrate dehydrogenase: PF3D7_1345700.
Oxalosuccinate <=> 2-Oxoglutarate. Oxalosuccinate <=> 2-Oxoglutarate + CO2 (R00268, EC 1.1.1.42). Catalysed by isocitrate dehydrogenase: PF3D7_1345700.
2-Oxoglutarate <=> L-Glutamate. L-Glutamate + NADP+ + H2O <=> 2-Oxoglutarate + Ammonia + NADPH + H+ (R00248, EC 1.4.1.4). Catalysed by glutamate dehydrogenase (NADP+): PF3D7_1416500, PF3D7_1430700.
Glycine <=> L-Serine. 5,10-Methylenetetrahydrofolate + Glycine + H2O <=> Tetrahydrofolate + L-Serine (R00945, EC 2.1.2.1). Catalysed by glycine hydroxymethyltransferase: PF3D7_1235600.
2-Phospho-D-glycerate <=> Phosphoenolpyruvate. 2-Phospho-D-glycerate <=> Phosphoenolpyruvate + H2O (R00658, EC 4.2.1.11). Catalysed by enolase 1/2/3: PF3D7_1015900.
Acetate <=> Acetyl-CoA. ATP + Acetate + CoA <=> AMP + Diphosphate + Acetyl-CoA (R00235, EC 6.2.1.1). Catalysed by acetyl-CoA synthetase: PF3D7_0627800.
D-Fructose 6-phosphate <=> D-Fructose 1,6-bisphosphate. ATP + D-Fructose 6-phosphate <=> ADP + D-Fructose 1,6-bisphosphate (R00756, EC 2.7.1.11). Catalysed by 6-phosphofructokinase: PF3D7_0915400.
(S)-Malate <=> Oxaloacetate. (S)-Malate + Quinone <=> Oxaloacetate + Hydroquinone (R00361, EC 1.1.5.4). Catalysed by malate dehydrogenase (quinone): PF3D7_0616800.
Succinate <=> Succinyl-CoA. ITP + Succinate + CoA <=> IDP + Orthophosphate + Succinyl-CoA (R00727, EC 6.2.1.4). Catalysed by succinyl-CoA synthetase alpha subunit: PF3D7_1108500; succinyl-CoA synthetase beta subunit: PF3D7_1431600.
Pyruvate <=> Phosphoenolpyruvate. ATP + Pyruvate <=> ADP + Phosphoenolpyruvate (R00200, EC 2.7.1.40). Catalysed by pyruvate kinase: PF3D7_0626800, PF3D7_1037100.
Pyruvate <=> Acetyl-CoA. Pyruvate + CoA + NAD+ <=> Acetyl-CoA + CO2 + NADH + H+ (R00209, EC 1.2.1.104). Catalysed by pyruvate dehydrogenase E1 component subunit alpha: PF3D7_1124500; pyruvate dehydrogenase E1 component subunit beta: PF3D7_1446400; dihydrolipoyl dehydrogenase: PF3D7_0815900, PF3D7_1232200; pyruvate dehydrogenase E2 component (dihydrolipoyllysine-residue acetyltransferase): PF3D7_1020800.
L-Glutamate <=> L-Glutamine. 2 L-Glutamate + NAD+ <=> L-Glutamine + 2-Oxoglutarate + NADH + H+ (R00093, EC 1.4.1.14). Catalysed by glutamate synthase (NADH): PF3D7_1435300.
L-Glutamate <=> 2-Oxoglutarate. L-Glutamate + NAD+ + H2O <=> 2-Oxoglutarate + Ammonia + NADH + H+ (R00243, EC 1.4.1.2). Catalysed by glutamate dehydrogenase: PF3D7_0802000.
2-Oxoglutarate <=> Succinyl-CoA. 2-Oxoglutarate + CoA + NAD+ <=> Succinyl-CoA + CO2 + NADH + H+ (R08549, EC 1.2.1.105). Catalysed by 2-oxoglutarate dehydrogenase E1 component: PF3D7_0820700; dihydrolipoyl dehydrogenase: PF3D7_0815900, PF3D7_1232200; 2-oxoglutarate dehydrogenase E2 component (dihydrolipoamide succinyltransferase): PF3D7_1320800.
L-Glutamate <=> L-Glutamyl-tRNA(Glu). tRNA(Glu) + L-Glutamate + ATP <=> L-Glutamyl-tRNA(Glu) + Diphosphate + AMP (R05578, EC 6.1.1.17). Catalysed by glutamyl-tRNA synthetase: PF3D7_1349200, PF3D7_1357200.
Porphobilinogen <=> Hydroxymethylbilane. 4 Porphobilinogen + H2O <=> Hydroxymethylbilane + 4 Ammonia (R00084, EC 2.5.1.61). Catalysed by hydroxymethylbilane synthase: PF3D7_1209600.
D-Ribose 5-phosphate <=> 5-Phospho-alpha-D-ribose 1-diphosphate. ATP + D-Ribose 5-phosphate <=> AMP + 5-Phospho-alpha-D-ribose 1-diphosphate (R01049, EC 2.7.6.1). Catalysed by ribose-phosphate pyrophosphokinase: PF3D7_1325100, PF3D7_1327800.
L-Serine <=> 5,10-Methylenetetrahydromethanopterin. L-Serine + 5,6,7,8-Tetrahydromethanopterin <=> 5,10-Methylenetetrahydromethanopterin + Glycine + H2O (R09099, EC 2.1.2.1). Catalysed by glycine hydroxymethyltransferase: PF3D7_1235600.
2-Phospho-D-glycerate <=> 3-Phospho-D-glycerate (R01518, EC 5.4.2.11). Catalysed by 2,3-bisphosphoglycerate-dependent phosphoglycerate mutase: PF3D7_1120100.
alpha-D-Glucose 6-phosphate <=> beta-D-Fructose 6-phosphate (R02740, EC 5.3.1.9). Catalysed by glucose-6-phosphate isomerase: PF3D7_1436000.
Allantoate <=> (S)-Ureidoglycolate + Urea. Allantoate + H2O <=> (S)-Ureidoglycolate + Urea (R02422, EC 3.5.3.4). Catalysed by allantoicase: PF3D7_1440500.
Ammonia <=> L-Glutamine. ATP + L-Glutamate + Ammonia <=> ADP + Orthophosphate + L-Glutamine (R00253, EC 6.3.1.2). Catalysed by glutamine synthetase: PF3D7_0922600.
Thiosulfate <=> Sulfite. Thiosulfate + Cyanide ion <=> Sulfite + Thiocyanate (R01931, EC 2.8.1.1). Catalysed by thiosulfate/3-mercaptopyruvate sulfurtransferase: PF3D7_1206400.
D-Glucose 1-phosphate <=> UDP-glucose. UTP + D-Glucose 1-phosphate <=> Diphosphate + UDP-glucose (R00289, EC 2.7.7.64). Catalysed by UDP-sugar pyrophosphorylase: PF3D7_0517500.
D-Fructose 1-phosphate <=> Glycerone phosphate. D-Fructose 1-phosphate <=> Glycerone phosphate + D-Glyceraldehyde (R02568, EC 4.1.2.13). Catalysed by fructose-bisphosphate aldolase, class I: PF3D7_1444800.
beta-D-Glucose <=> beta-D-Glucose 6-phosphate. ATP + beta-D-Glucose <=> ADP + beta-D-Glucose 6-phosphate (R01600, EC 2.7.1.1). Catalysed by hexokinase: PF3D7_0624000.
alpha-D-Glucose <=> alpha-D-Glucose 6-phosphate. ATP + alpha-D-Glucose <=> ADP + alpha-D-Glucose 6-phosphate (R01786, EC 2.7.1.1). Catalysed by hexokinase: PF3D7_0624000.
D-Glucose 1-phosphate <=> alpha-D-Glucose 6-phosphate (R00959, EC 5.4.2.2). Catalysed by phosphoglucomutase: PF3D7_1012500.
Benzoyl phosphate <=> Benzoate. Benzoyl phosphate + H2O <=> Benzoate + Orthophosphate (R01421, EC 3.6.1.7). Catalysed by acylphosphatase: PF3D7_1111500.
D-Glucuronate 1-phosphate <=> UDP-glucuronate. UTP + D-Glucuronate 1-phosphate <=> Diphosphate + UDP-glucuronate (R01381, EC 2.7.7.64). Catalysed by UDP-sugar pyrophosphorylase: PF3D7_0517500.

Name of this pathway: Microbial metabolism in diverse environments - Plasmodium falciparum 3D7
KEGG pathway pfa01120
Class: Pathway map

## Modules complete in this genome
Pentose phosphate pathway, oxidative phase, glucose-6P => ribulose-5P (M00006)
